AGORA2 Streptococcus mitis SK569: Bile acid metabolism
Organism: Streptococcus mitis SK569
3 reactions and 2 genes.

reaction | equation | compartment | EC | gene rule | PMID
7alpha,12alpha-dihydroxy-3-oxochol-4-enoate hydro-lyase | 7alpha,12alpha-Dihydroxy-3-oxochol-4-enoate <-> Water + 12alpha-Hydroxy-3-oxochola-4,6-dienoate | cytosol | - | WP_000022834.1 | -
Glycodeoxycholate hydrolysis by bile salt hydrolase (EC 3.5.1.24) | Glycodeoxycholic Acid + Water -> deoxycholic acid + Glycine + proton | extracellular space | - | HMPREF9959_RS10615 | -
Taurodeoxycholate hydrolysis by bile salt hydrolase (EC 3.5.1.24) | Water + Taurodeoxycholic acid -> deoxycholic acid + Taurine | extracellular space | - | HMPREF9959_RS10615 | -